A KEGG organism pathway
Organism: Rhodococcus pyridinivorans TG9 (Prokaryotes > Bacteria > Actinomycetota > Rhodococcus)
The steps and any description are KEGG's general ones. This genome's genes are matched to them by orthology.

[Reaction sequence 1]
1) 5-Phospho-alpha-D-ribose 1-diphosphate <=> 1-(5-Phospho-D-ribosyl)-ATP. 1-(5-Phospho-D-ribosyl)-ATP + Diphosphate <=> ATP + 5-Phospho-alpha-D-ribose 1-diphosphate (R01071, EC 2.4.2.17). Catalysed by ATP phosphoribosyltransferase: CEJ39_14745.
2) 1-(5-Phospho-D-ribosyl)-ATP => Phosphoribosyl-AMP. 1-(5-Phospho-D-ribosyl)-ATP + H2O <=> Phosphoribosyl-AMP + Diphosphate (R04035, EC 3.6.1.31). Catalysed by phosphoribosyl-ATP pyrophosphohydrolase: CEJ39_14740.
3) Phosphoribosyl-AMP => 5-(5-Phospho-D-ribosylaminoformimino)-1-(5-phosphoribosyl)-imidazole-4-carboxamide. Phosphoribosyl-AMP + H2O <=> 5-(5-Phospho-D-ribosylaminoformimino)-1-(5-phosphoribosyl)-imidazole-4-carboxamide (R04037, EC 3.5.4.19). Catalysed by phosphoribosyl-AMP cyclohydrolase: CEJ39_16020.
4) 5-(5-Phospho-D-ribosylaminoformimino)-1-(5-phosphoribosyl)-imidazole-4-carboxamide <=> N-(5'-Phospho-D-1'-ribulosylformimino)-5-amino-1-(5''-phospho-D-ribosyl)-4-imidazolecarboxamide (R04640, EC 5.3.1.16). Catalysed by phosphoribosyl isomerase A: CEJ39_16035.
5) N-(5'-Phospho-D-1'-ribulosylformimino)-5-amino-1-(5''-phospho-D-ribosyl)-4-imidazolecarboxamide => D-erythro-1-(Imidazol-4-yl)glycerol 3-phosphate. N-(5'-Phospho-D-1'-ribulosylformimino)-5-amino-1-(5''-phospho-D-ribosyl)-4-imidazolecarboxamide + L-Glutamine <=> D-erythro-1-(Imidazol-4-yl)glycerol 3-phosphate + 1-(5'-Phosphoribosyl)-5-amino-4-imidazolecarboxamide + L-Glutamate (R04558, EC 4.3.2.10). Catalysed by imidazole glycerol-phosphate synthase subunit HisF: CEJ39_16025; imidazole glycerol-phosphate synthase subunit HisH: hisH (CEJ39_16055).
6) D-erythro-1-(Imidazol-4-yl)glycerol 3-phosphate => 3-(Imidazol-4-yl)-2-oxopropyl phosphate. D-erythro-1-(Imidazol-4-yl)glycerol 3-phosphate <=> 3-(Imidazol-4-yl)-2-oxopropyl phosphate + H2O (R03457, EC 4.2.1.19). Catalysed by imidazoleglycerol-phosphate dehydratase: CEJ39_16065.
7) 3-(Imidazol-4-yl)-2-oxopropyl phosphate <=> L-Histidinol phosphate. L-Histidinol phosphate + 2-Oxoglutarate <=> 3-(Imidazol-4-yl)-2-oxopropyl phosphate + L-Glutamate (R03243, EC 2.6.1.9). Catalysed by histidinol-phosphate aminotransferase: hisC (CEJ39_04105), CEJ39_16070.
8) L-Histidinol phosphate => L-Histidinol. L-Histidinol phosphate + H2O <=> L-Histidinol + Orthophosphate (R03013, EC 3.1.3.15). Catalysed by histidinol-phosphatase: hisN (CEJ39_18175).
9) L-Histidinol => L-Histidinal. L-Histidinol + NAD+ <=> L-Histidinal + NADH + H+ (R03012, EC 1.1.1.23). Catalysed by histidinol dehydrogenase: hisD (CEJ39_16075).
10) L-Histidinal => L-Histidine. L-Histidinal + H2O + NAD+ <=> L-Histidine + NADH + H+ (R01163, EC 1.1.1.23). Catalysed by histidinol dehydrogenase: hisD.

[Reaction sequence 2 (genes listed for only part of it)]
1) L-Glutamate + L-Cysteine => gamma-L-Glutamyl-L-cysteine. ATP + L-Glutamate + L-Cysteine <=> ADP + Orthophosphate + gamma-L-Glutamyl-L-cysteine (R00894, EC 6.3.2.2). Catalysed by glutamate---cysteine ligase: egtA (CEJ39_08070).
2) New starting compound: L-Histidine => Hercynine. L-Histidine + 3 S-Adenosyl-L-methionine + H+ <=> Hercynine + 3 S-Adenosyl-L-homocysteine (R01169, EC 2.1.1.44). Catalysed by L-histidine Nalpha-methyltransferase: egtD (CEJ39_08085).
3) gamma-L-Glutamyl-L-cysteine + Hercynine => gamma-L-Glutamyl-S-(hercyn-2-yl)-L-cysteine S-oxide. Hercynine + gamma-L-Glutamyl-L-cysteine + Oxygen <=> gamma-L-Glutamyl-S-(hercyn-2-yl)-L-cysteine S-oxide + H2O (R11013, EC 1.14.99.50). Catalysed by gamma-glutamyl hercynylcysteine S-oxide synthase: CEJ39_08075.
4) gamma-L-Glutamyl-S-(hercyn-2-yl)-L-cysteine S-oxide => S-(Hercyn-2-yl)-L-cysteine S-oxide. gamma-L-Glutamyl-S-(hercyn-2-yl)-L-cysteine S-oxide + H2O <=> S-(Hercyn-2-yl)-L-cysteine S-oxide + L-Glutamate (R11021, EC 3.5.1.118). Catalysed by gamma-glutamyl hercynylcysteine S-oxide hydrolase: egtC (CEJ39_08080).
5) S-(Hercyn-2-yl)-L-cysteine S-oxide => Ergothioneine. Reaction R11023. No gene is listed for this step.

[Further reactions]
Imidazole-4-acetaldehyde => Imidazole-4-acetate. Imidazole-4-acetaldehyde + NAD+ + H2O <=> Imidazole-4-acetate + NADH + H+ (R04065, EC 1.2.1.3). Catalysed by aldehyde dehydrogenase (NAD+): CEJ39_06595, CEJ39_10155, CEJ39_22480.

Name of this pathway: Histidine metabolism - Rhodococcus pyridinivorans TG9
KEGG pathway rby00340
Class: Metabolism > Amino acid metabolism

[Modules complete in this genome]
Histidine biosynthesis, PRPP => histidine (M00026)
